# Phosphotransferase system (PTS) - Pantoea sp. SOD02
KEGG pathway panz02060
Organism: Pantoea sp. SOD02 (Prokaryotes > Bacteria > Enterobacteria > Pantoea)
Projected from a reference pathway through KEGG orthologs, so not all of it need apply to this organism.
Only part of this genome's gene assignments is listed here.
Class: Environmental Information Processing > Membrane transport

The phosphoenolpyruvate (PEP)-dependent phosphotransferase system (PTS) is a major mechanism used by bacteria for uptake of carbohydrates, particularly hexoses, hexitols, and disaccharides, where the source of energy is from PEP. The PTS consists of two general components, enzyme I (EI) and histidine phosphocarrier protein (HPr), and of membrane-bound sugar specific permeases (enzymes II). Each enzyme II (EII) complex consists of one or two hydrophobic integral membrane domains (domains C and D) and two hydrophilic domains (domains A and B). EII complexes may exist as distinct proteins or as a single multidomain protein. The PTS catalyzes the uptake of carbohydrates and their conversion into their respective phosphoesters during transport. There are four successive phosphoryl transfers in the PTS. Initial autophosphorylation of EI, using PEP as a substrate, is followed by transfer of the phosphoryl group from EI to HPr. EIIA catalyzes the self-phosphoryl transfer from HPr after which the phosphoryl group is transferred to histidine or cysteine residues of EIIB. The sugar is transported through the membrane-bound EIIC and is phosphorylated by the appropriate sugar-specific EIIB.

## Interactions and regulation (reference wiring, genes placed by orthology)
* ptsI activates ptsH by phosphorylation.
* ptsH activates the complex of crr + ptsG, nagE, the complex of malX + crr, bglF/NR302_22450 [bglF], the complex of ascF + crr, crr, the complex of murP + crr and manX by phosphorylation.
* The complex of crr + ptsG is linked to D-Glucose 6-phosphate (relation type not given).
* manX is linked to D-Mannose 6-phosphate (relation type not given).
* nagE is linked to N-Acetyl-D-glucosamine 6-phosphate (relation type not given).
* The complex of malX + crr is linked to Maltose 6'-phosphate/D-Glucose 6-phosphate (relation type not given).
* bglF/NR302_22450 [bglF] is linked to Arbutin 6-phosphate/Salicin 6-phosphate (relation type not given).
* The complex of ascF + crr is linked to Arbutin 6-phosphate/Salicin 6-phosphate/6-Phospho-beta-D-glucosyl-(1,4)-D-glucose (relation type not given).
* The complex of murP + crr is linked to N-Acetylmuramic acid 6-phosphate (relation type not given).
* crr is linked to alpha,alpha'-Trehalose 6-phosphate (relation type not given).
* D-Glucose is linked to the complex of crr + ptsG (relation type not given).
* D-Mannose is linked to manX (relation type not given).
* fruK is linked to beta-D-Fructose 1,6-bisphosphate (relation type not given).
* N-Acetyl-D-glucosamine is linked to nagE (relation type not given).
* Maltose/D-Glucose is linked to the complex of malX + crr (relation type not given).
* ptsP activates npr by phosphorylation.
* npr activates ptsN by phosphorylation.
* Arbutin/Salicin is linked to bglF/NR302_22450 [bglF] (relation type not given).
* Arbutin/Salicin/Cellobiose is linked to the complex of ascF + crr (relation type not given).
* Nitrogen is linked to ptsN (relation type not given).
* alpha,alpha-Trehalose is linked to crr (relation type not given).
* N-Acetylmuramate is linked to the complex of murP + crr (relation type not given).

## Genes
* fruK (NR302_12695): 1-phosphofructokinase [K00882; EC 2.7.1.56]
* ascF (NR302_22220): beta-glucoside (arbutin/salicin/cellobiose) PTS system EIICB component [K02753; EC 2.7.1.-]
* bglF (NR302_20395): PTS beta-glucoside transporter subunit IIABC [K02757; EC 2.7.1.-]
* NR302_22450: PTS transporter subunit EIIC [K02757; EC 2.7.1.-]
* crr (NR302_13630): sugar PTS system EIIA component [K02777; EC 2.7.1.-]
* ptsG (NR302_07715): glucose PTS system EIICB or EIICBA component [K02779; EC 2.7.1.199]
* ptsH (NR302_13620): phosphocarrier protein HPr [K02784]
* malX (NR302_08860): maltose/glucose-specific PTS transporter subunit IIBC [K02791; EC 2.7.1.199, 2.7.1.208]
* manX (NR302_10710): mannose PTS system EIIAB component [K02794; EC 2.7.1.191]
* nagE (NR302_05760): N-acetylglucosamine PTS system EIICBA or EIICB component [K02804; EC 2.7.1.193]
* ptsN (NR302_02360): nitrogen PTS system EIIA component [K02806; EC 2.7.1.-]
* ptsI (NR302_13625): phosphoenolpyruvate-protein phosphotransferase (PTS system enzyme I) [K08483; EC 2.7.3.9]
* ptsP (NR302_15190): phosphotransferase system, enzyme I, PtsP [K08484; EC 2.7.3.9]
* npr (NR302_02350): phosphocarrier protein NPr [K08485]
* murP (NR302_01775): N-acetylmuramic acid PTS system EIICB component [K11192; EC 2.7.1.192]
